AGORA2 Helicobacter pylori Hp H 24b: Pyrimidine synthesis
Organism: Helicobacter pylori Hp H 24b
9 reactions and 11 genes.
Reactions are grouped by the subsystem they have in other AGORA2 strains.

1. Carbamoyl-Phosphate Synthase (Glutamine-Hydrolysing) (CBPS), EC 6.3.5.5
   2 ATP + L-glutamine + H2O + Bicarbonate -> 2 ADP + Carbamoyl phosphate + L-glutamate + 2 H+ + phosphate  (cytoplasm)
   Genes: 992094.3.1102_1.peg or 992094.3.1355_4.peg

2. aspartate carbamoyltransferase (ASPCT), EC 2.1.3.2
   L-aspartate + Carbamoyl phosphate -> N-Carbamoyl-L-aspartate + H+ + phosphate  (cytoplasm)
   Genes: 992094.3.448_5.peg

3. Dihydroorotase (DHORTS), EC 3.5.2.3
   (S)-dihydroorotate + H2O <-> N-Carbamoyl-L-aspartate + H+  (cytoplasm)
   Genes: 992094.3.746_6.peg

4. CTP Synthase (Glutamine) (CTPS2), EC 6.3.4.2
   ATP + L-glutamine + H2O + UTP -> ADP + CTP + L-glutamate + 2 H+ + phosphate  (cytoplasm)
   Genes: 992094.3.429_19.peg

5. dihydoorotic acid dehydrogenase (quinone8) (DHORD2), EC 1.3.5.2
   (S)-dihydroorotate + Ubiquinone-8 -> Orotate + Ubiquinol-8  (cytoplasm)
   Genes: 992094.3.523_7.peg

6. Orotidine-5-phosphate pyrophosphate phosphoribosyltransferase (OROTPT), EC 2.4.2.10
   Orotate + 5-Phospho-alpha-D-ribose 1-diphosphate -> Orotidine 5-phosphate + Diphosphate  (cytoplasm)
   Genes: 992094.3.1379_13.peg

7. Orotidine-5-Phosphate Decarboxylase (OMPDC), EC 4.1.1.23
   H+ + Orotidine 5-phosphate -> CO2 + UMP  (cytoplasm)
   Genes: 992094.3.88_14.peg

8. dihydroorotic acid (menaquinone-8) (DHORD5), EC 1.3.5.2
   (S)-dihydroorotate + Menaquinone 8 -> Menaquinol 8 + Orotate  (cytoplasm)
   Genes: 992094.3.523_7.peg

9. yUMP synthetase (YUMPS), EC 4.2.1.70
   alpha-D-Ribose 5-phosphate + uracil <-> H2O + Pseudouridine 5-phosphate  (cytoplasm)
   Genes: (AYS76_RS02800 and unknown genes and AYS76_RS04450 and unknown gene and AYS76_RS07750 and unknown gene)

Genes: 992094.3.448_5.peg, 992094.3.1102_1.peg, 992094.3.1355_4.peg, 992094.3.429_19.peg, 992094.3.523_7.peg, 992094.3.746_6.peg, 992094.3.88_14.peg, 992094.3.1379_13.peg, AYS76_RS02800, AYS76_RS04450, AYS76_RS07750